stearate biosynthesis IV in an organism or community that the file does not name
Subsystem of TRUNC_070 (petemeng/metagenomics-best-practices), a genome-scale metabolic model of an organism or community that the file does not name. It holds 100 reactions and 9 genes.

1. Butanoate:CoA ligase (AMP-forming) (rxn00873_c0), EC 6.2.1.2, 6.2.1.3
   ATP + CoA + Butyrate -> H+ + AMP + PPi + Butyryl-CoA  (cytosol)
   Genes: TRUNC_070__k141_30242_2 or TRUNC_070__k141_31794_20

2. Palmitate:CoA ligase (AMP-forming) (rxn00947_c0), EC 6.2.1.2, 6.2.1.3
   ATP + CoA + Palmitate -> H+ + AMP + PPi + Palmitoyl-CoA  (cytosol)
   Genes: TRUNC_070__k141_30242_2 or TRUNC_070__k141_31794_20

3. FACOAL140(ISO) (rxn05247_c0), EC 6.2.1.2, 6.2.1.3
   ATP + CoA + fa1 -> AMP + PPi + fa1coa  (cytosol)
   Genes: TRUNC_070__k141_30242_2 or TRUNC_070__k141_31794_20

4. FACOAL150(anteiso) (rxn05248_c0), EC 6.2.1.2, 6.2.1.3
   ATP + CoA + fa4 -> AMP + PPi + fa4coa  (cytosol)
   Genes: TRUNC_070__k141_30242_2 or TRUNC_070__k141_31794_20

5. FACOAL150(ISO) (rxn05249_c0), EC 6.2.1.2, 6.2.1.3
   ATP + CoA + fa3 -> AMP + PPi + fa3coa  (cytosol)
   Genes: TRUNC_070__k141_30242_2 or TRUNC_070__k141_31794_20

6. FACOAL160(ISO) (rxn05250_c0), EC 6.2.1.2, 6.2.1.3
   ATP + CoA + fa6 -> AMP + PPi + fa6coa  (cytosol)
   Genes: TRUNC_070__k141_30242_2 or TRUNC_070__k141_31794_20

7. FACOAL170(anteiso) (rxn05251_c0), EC 6.2.1.2, 6.2.1.3
   ATP + CoA + fa12 -> AMP + PPi + fa12coa  (cytosol)
   Genes: TRUNC_070__k141_30242_2 or TRUNC_070__k141_31794_20

8. FACOAL170(ISO) (rxn05252_c0), EC 6.2.1.2, 6.2.1.3
   ATP + CoA + fa11 -> AMP + PPi + fa11coa  (cytosol)
   Genes: TRUNC_070__k141_30242_2 or TRUNC_070__k141_31794_20

9. (3R)-3-Hydroxybutanoyl-[acyl-carrier-protein] hydro-lyase (rxn05329_c0), EC 4.2.1.59
   (R)-3-Hydroxybutanoyl-[acyl-carrier protein] -> H2O + But-2-enoyl-[acyl-carrier protein]  (cytosol)
   Genes: TRUNC_070__k141_38121_33

10. 3-hydroxyacyl-[acyl-carrier-protein] dehydratase (n-C4:0) (rxn07981_c0), EC 4.2.1.59
   (R)-3-Hydroxyacyl-[acyl-carrier protein] <-> H2O + But-2-enoyl-[acyl-carrier protein]  (cytosol)
   Genes: TRUNC_070__k141_38121_33

11. (3R)-3-Hydroxybutanoyl-[acyl-carrier-protein] hydro-lyase (rxn05330_c0), EC 2.3.1.85, 2.3.1.86
   D-3-Hydroxyhexanoyl-[acp] <-> H2O + (2E)-Hexenoyl-[acp]  (cytosol)
   Genes: TRUNC_070__k141_30242_2 or TRUNC_070__k141_31794_20 or TRUNC_070__k141_38121_33 or TRUNC_070__k141_45374_28 or TRUNC_070__k141_56029_38

12. (3R)-3-Hydroxypalmitoyl-[acyl-carrier-protein] hydro-lyase (rxn05332_c0), EC 2.3.1.85, 2.3.1.86
   R-3-hydroxypalmitoyl-acyl-carrierprotein- <-> H2O + (2E)-Hexadecenoyl-[acp]  (cytosol)
   Genes: TRUNC_070__k141_30242_2 or TRUNC_070__k141_31794_20 or TRUNC_070__k141_38121_33 or TRUNC_070__k141_45374_28 or TRUNC_070__k141_56029_38

13. (3R)-3-Hydroxybutanoyl-[acyl-carrier-protein] hydro-lyase (rxn05334_c0), EC 2.3.1.85, 2.3.1.86
   (R)-3-Hydroxyoctanoyl-[acyl-carrier protein] -> H2O + (2E)-Octenoyl-[acp]  (cytosol)
   Genes: TRUNC_070__k141_30242_2 or TRUNC_070__k141_31794_20 or TRUNC_070__k141_38121_33 or TRUNC_070__k141_45374_28 or TRUNC_070__k141_56029_38

14. (3R)-3-Hydroxypalmitoyl-[acyl-carrier-protein] hydro-lyase (rxn05335_c0), EC 2.3.1.85, 2.3.1.86
   HMA <-> H2O + (2E)-Tetradecenoyl-[acp]  (cytosol)
   Genes: TRUNC_070__k141_30242_2 or TRUNC_070__k141_31794_20 or TRUNC_070__k141_38121_33 or TRUNC_070__k141_45374_28 or TRUNC_070__k141_56029_38

15. (3R)-3-Hydroxypalmitoyl-[acyl-carrier-protein]:NADP+ oxidoreductase (rxn05336_c0), EC 2.3.1.85, 2.3.1.86
   NADP + R-3-hydroxypalmitoyl-acyl-carrierprotein- <-> H+ + NADPH + 3-oxohexadecanoyl-acp  (cytosol)
   Genes: TRUNC_070__k141_30242_2 or TRUNC_070__k141_31794_20 or TRUNC_070__k141_45374_17 or TRUNC_070__k141_45374_28 or TRUNC_070__k141_56029_38

16. (3R)-3-Hydroxyhexanoyl-[acyl-carrier-protein]:NADP+ oxidoreductase (rxn05337_c0), EC 2.3.1.85, 2.3.1.86
   NADP + D-3-Hydroxyhexanoyl-[acp] <-> H+ + NADPH + 3-Oxohexanoyl-[acp]  (cytosol)
   Genes: TRUNC_070__k141_30242_2 or TRUNC_070__k141_31794_20 or TRUNC_070__k141_45374_17 or TRUNC_070__k141_45374_28 or TRUNC_070__k141_56029_38

17. (3R)-3-Hydroxybutanoyl-[acyl-carrier protein]:NADP+ oxidoreductase (rxn05339_c0), EC 2.3.1.85, 2.3.1.86
   NADP + (R)-3-Hydroxybutanoyl-[acyl-carrier protein] <-> H+ + NADPH + Acetoacetyl-ACP  (cytosol)
   Genes: TRUNC_070__k141_30242_2 or TRUNC_070__k141_31794_20 or TRUNC_070__k141_45374_17 or TRUNC_070__k141_45374_28 or TRUNC_070__k141_56029_38

18. (3R)-3-Hydroxydodecanoyl-[acyl-carrier-protein]:NADP+ oxidoreductase (rxn05340_c0), EC 2.3.1.85, 2.3.1.86
   NADP + D-3-Hydroxydodecanoyl-[acp] <-> H+ + NADPH + 3-oxododecanoyl-acp  (cytosol)
   Genes: TRUNC_070__k141_30242_2 or TRUNC_070__k141_31794_20 or TRUNC_070__k141_45374_17 or TRUNC_070__k141_45374_28 or TRUNC_070__k141_56029_38

19. (3R)-3-Hydroxyoctanoyl-[acyl-carrier-protein]:NADP+ oxidoreductase (rxn05341_c0), EC 2.3.1.85, 2.3.1.86
   NADP + (R)-3-Hydroxyoctanoyl-[acyl-carrier protein] <-> H+ + NADPH + 3-oxooctanoyl-acp  (cytosol)
   Genes: TRUNC_070__k141_30242_2 or TRUNC_070__k141_31794_20 or TRUNC_070__k141_45374_17 or TRUNC_070__k141_45374_28 or TRUNC_070__k141_56029_38

20. (3R)-3-Hydroxytetradecanoyl-[acyl-carrier-protein]:NADP+ oxidoreductase (rxn05342_c0), EC 2.3.1.85, 2.3.1.86
   NADP + HMA <-> H+ + NADPH + 3-oxotetradecanoyl-acp  (cytosol)
   Genes: TRUNC_070__k141_30242_2 or TRUNC_070__k141_31794_20 or TRUNC_070__k141_45374_17 or TRUNC_070__k141_45374_28 or TRUNC_070__k141_56029_38

21. Octanoyl-[acyl-carrier protein]:malonyl-[acyl-carrier-protein] C-acyltransferase (decarboxylating) (rxn05343_c0), EC 2.3.1.179, 2.3.1.41
   H+ + Octanoyl-ACP + Malonyl-acyl-carrierprotein- -> CO2 + 3-oxodecanoyl-acp + ACP  (cytosol)
   Genes: TRUNC_070__k141_30242_2 or TRUNC_070__k141_31794_20 or TRUNC_070__k141_45374_15 or TRUNC_070__k141_45374_20 or TRUNC_070__k141_45374_28 or TRUNC_070__k141_50134_136 or TRUNC_070__k141_56029_38

22. (3R)-3-Hydroxydecanoyl-[acyl-carrier-protein]:NADP+ oxidoreductase (rxn05338_c0), EC 2.3.1.85, 2.3.1.86
   H+ + NADPH + 3-oxodecanoyl-acp -> NADP + (R)-3-Hydroxydecanoyl-[acyl-carrier protein]  (cytosol)
   Genes: TRUNC_070__k141_30242_2 or TRUNC_070__k141_31794_20 or TRUNC_070__k141_45374_17 or TRUNC_070__k141_45374_28 or TRUNC_070__k141_56029_38

23. (3R)-3-Hydroxybutanoyl-[acyl-carrier-protein] hydro-lyase (rxn05333_c0), EC 2.3.1.85, 2.3.1.86
   (R)-3-Hydroxydecanoyl-[acyl-carrier protein] <-> H2O + (2E)-Decenoyl-[acp]  (cytosol)
   Genes: TRUNC_070__k141_30242_2 or TRUNC_070__k141_31794_20 or TRUNC_070__k141_38121_33 or TRUNC_070__k141_45374_28 or TRUNC_070__k141_56029_38

24. Tetradecanoyl-[acyl-carrier protein]:malonyl-[acyl-carrier-protein] C-acyltransferase (decarboxylating) (rxn05344_c0), EC 2.3.1.179, 2.3.1.41
   H+ + Myristoyl-ACP + Malonyl-acyl-carrierprotein- -> CO2 + 3-oxohexadecanoyl-acp + ACP  (cytosol)
   Genes: TRUNC_070__k141_30242_2 or TRUNC_070__k141_31794_20 or TRUNC_070__k141_45374_15 or TRUNC_070__k141_45374_20 or TRUNC_070__k141_45374_28 or TRUNC_070__k141_50134_136 or TRUNC_070__k141_56029_38

25. dodecanoyl-[acyl-carrier-protein]:malonyl-[acyl-carrier-protein] C-acyltransferase (decarboxylating) (rxn05345_c0), EC 2.3.1.179, 2.3.1.41
   H+ + Dodecanoyl-ACP + Malonyl-acyl-carrierprotein- -> CO2 + 3-oxotetradecanoyl-acp + ACP  (cytosol)
   Genes: TRUNC_070__k141_30242_2 or TRUNC_070__k141_31794_20 or TRUNC_070__k141_45374_15 or TRUNC_070__k141_45374_20 or TRUNC_070__k141_45374_28 or TRUNC_070__k141_50134_136 or TRUNC_070__k141_56029_38

26. butyryl-[acyl-carrier protein]:malonyl-[acyl-carrier-protein] C-acyltransferase (decarboxylating) (rxn05346_c0), EC 2.3.1.179, 2.3.1.41
   H+ + Butyryl-ACP + Malonyl-acyl-carrierprotein- -> CO2 + 3-Oxohexanoyl-[acp] + ACP  (cytosol)
   Genes: TRUNC_070__k141_30242_2 or TRUNC_070__k141_31794_20 or TRUNC_070__k141_45374_15 or TRUNC_070__k141_45374_20 or TRUNC_070__k141_45374_28 or TRUNC_070__k141_50134_136 or TRUNC_070__k141_56029_38

27. Acyl-[acyl-carrier-protein]:malonyl-[acyl-carrier-protein] C-acyltransferase (decarboxylating) (rxn05347_c0), EC 2.3.1.179, 2.3.1.41
   H+ + Malonyl-acyl-carrierprotein- + Acetyl-ACP -> CO2 + Acetoacetyl-ACP + ACP  (cytosol)
   Genes: TRUNC_070__k141_30242_2 or TRUNC_070__k141_31794_20 or TRUNC_070__k141_45374_15 or TRUNC_070__k141_45374_20 or TRUNC_070__k141_45374_28 or TRUNC_070__k141_50134_136 or TRUNC_070__k141_56029_38

28. Decanoyl-[acyl-carrier protein]:malonyl-[acyl-carrier-protein] C-acyltransferase (decarboxylating) (rxn05348_c0), EC 2.3.1.179, 2.3.1.41
   H+ + Decanoyl-ACP + Malonyl-acyl-carrierprotein- -> CO2 + 3-oxododecanoyl-acp + ACP  (cytosol)
   Genes: TRUNC_070__k141_30242_2 or TRUNC_070__k141_31794_20 or TRUNC_070__k141_45374_15 or TRUNC_070__k141_45374_20 or TRUNC_070__k141_45374_28 or TRUNC_070__k141_50134_136 or TRUNC_070__k141_56029_38

29. hexanoyl-[acyl-carrier protein]:malonyl-[acyl-carrier-protein] C-acyltransferase (decarboxylating) (rxn05350_c0), EC 2.3.1.179, 2.3.1.41
   H+ + Hexanoyl-ACP + Malonyl-acyl-carrierprotein- -> CO2 + 3-oxooctanoyl-acp + ACP  (cytosol)
   Genes: TRUNC_070__k141_30242_2 or TRUNC_070__k141_31794_20 or TRUNC_070__k141_45374_15 or TRUNC_070__k141_45374_20 or TRUNC_070__k141_45374_28 or TRUNC_070__k141_50134_136 or TRUNC_070__k141_56029_38

30. 4-methyl-3-oxo-hexanoyl-ACP:NADP+ oxidoreductase (rxn05360_c0), EC 1.1.1.100
   H+ + NADPH + 4-methyl-3-oxo-hexanoyl-ACP <-> NADP + 4-methyl-3-hydroxy-hexanoyl-ACP  (cytosol)
   Genes: TRUNC_070__k141_45374_17

31. 6-methyl-3-oxo-octanoyl-ACP:NADP+ oxidoreductase (rxn05364_c0), EC 1.1.1.100
   H+ + NADPH + 6-methyl-3-oxo-octanoyl-ACP <-> NADP + 6-methyl-3-hydroxy-octanoyl-ACP  (cytosol)
   Genes: TRUNC_070__k141_45374_17

32. 8-methyl-3-oxo-decanoyl-ACP:NADP+ oxidoreductase (rxn05368_c0), EC 1.1.1.100
   H+ + NADPH + 8-methyl-3-oxo-decanoyl-ACP <-> NADP + 8-methyl-3-hydroxy-decanoyl-ACP  (cytosol)
   Genes: TRUNC_070__k141_45374_17

33. 10-methyl-3-oxo-dodecanoyl-ACP:NADP+ oxidoreductase (rxn05372_c0), EC 1.1.1.100
   H+ + NADPH + 10-methyl-3-oxo-dodecanoyl-ACP <-> NADP + 10-methyl-3-hydroxy-dodecanoyl-ACP  (cytosol)
   Genes: TRUNC_070__k141_45374_17

34. 12-methyl-3-oxo-tetra-decanoyl-ACP:NADP+ oxidoreductase (rxn05376_c0), EC 1.1.1.100
   H+ + NADPH + 12-methyl-3-oxo-tetra-decanoyl-ACP <-> NADP + 12-methyl-3-hydroxy-tetra-decanoyl-ACP  (cytosol)
   Genes: TRUNC_070__k141_45374_17

35. 14-methyl-3-oxo-hexa-decanoyl-ACP:NADP+ oxidoreductase (rxn05380_c0), EC 1.1.1.100
   H+ + NADPH + 14-methyl-3-oxo-hexa-decanoyl-ACP <-> NADP + 14-methyl-3-hydroxy-hexa-decanoyl-ACP  (cytosol)
   Genes: TRUNC_070__k141_45374_17

36. 5-methyl-3-oxo-hexanoyl-ACP:NADP+ oxidoreductase (rxn05385_c0), EC 1.1.1.100
   H+ + NADPH + 5-methyl-3-oxo-hexanoyl-ACP <-> NADP + 5-methyl-3-hydroxy-hexanoyl-ACP  (cytosol)
   Genes: TRUNC_070__k141_45374_17

37. 7-methyl-3-oxo-octanoyl-ACP:NADP+ oxidoreductase (rxn05389_c0), EC 1.1.1.100
   H+ + NADPH + 7-methyl-3-oxo-octanoyl-ACP <-> NADP + 7-methyl-3-hydroxy-octanoyl-ACP  (cytosol)
   Genes: TRUNC_070__k141_45374_17

38. 9-methyl-3-oxo-decanoyl-ACP:NADP+ oxidoreductase (rxn05393_c0), EC 1.1.1.100
   H+ + NADPH + 9-methyl-3-oxo-decanoyl-ACP <-> NADP + 9-methyl-3-hydroxy-decanoyl-ACP  (cytosol)
   Genes: TRUNC_070__k141_45374_17

39. 11-methyl-3-oxo-dodecanoyl-ACP:NADP+ oxidoreductase (rxn05397_c0), EC 1.1.1.100
   H+ + NADPH + 11-methyl-3-oxo-dodecanoyl-ACP <-> NADP + 11-methyl-3-hydroxy-dodecanoyl-ACP  (cytosol)
   Genes: TRUNC_070__k141_45374_17

40. 13-methyl-3-oxo-tetra-decanoyl-ACP:NADP+ oxidoreductase (rxn05401_c0), EC 1.1.1.100
   H+ + NADPH + 13-methyl-3-oxo-tetra-decanoyl-ACP <-> NADP + 13-methyl-3-hydroxy-tetra-decanoyl-ACP  (cytosol)
   Genes: TRUNC_070__k141_45374_17

41. 15-methyl-3-oxo-hexa-decanoyl-ACP:NADP+ oxidoreductase (rxn05405_c0), EC 1.1.1.100
   H+ + NADPH + 15-methyl-3-oxo-hexa-decanoyl-ACP <-> NADP + 15-methyl-3-hydroxy-hexa-decanoyl-ACP  (cytosol)
   Genes: TRUNC_070__k141_45374_17

42. 4-methyl-3-oxo-pentanoyl-ACP:NADP+ oxidoreductase (rxn05410_c0), EC 1.1.1.100
   H+ + NADPH + 4-methyl-3-oxo-pentanoyl-ACP <-> NADP + 4-methyl-3-hydroxy-pentanoyl-ACP  (cytosol)
   Genes: TRUNC_070__k141_45374_17

43. 6-methyl-3-oxo-heptanoyl-ACP:NADP+ oxidoreductase (rxn05414_c0), EC 1.1.1.100
   H+ + NADPH + 6-methyl-3-oxo-heptanoyl-ACP <-> NADP + 6-methyl-3-hydroxy-heptanoyl-ACP  (cytosol)
   Genes: TRUNC_070__k141_45374_17

44. 8-methyl-3-oxo-nonanoyl-ACP:NADP+ oxidoreductase (rxn05418_c0), EC 1.1.1.100
   H+ + NADPH + 8-methyl-3-oxo-nonanoyl-ACP <-> NADP + 8-methyl-3-hydroxy-nonanoyl-ACP  (cytosol)
   Genes: TRUNC_070__k141_45374_17

45. 10-methyl-3-oxo-undecanoyl-ACP:NADP+ oxidoreductase (rxn05422_c0), EC 1.1.1.100
   H+ + NADPH + 10-methyl-3-oxo-undecanoyl-ACP <-> NADP + 10-methyl-3-hydroxy-undecanoyl-ACP  (cytosol)
   Genes: TRUNC_070__k141_45374_17

46. 12-methyl-3-oxo-tridecanoyl-ACP:NADP+ oxidoreductase (rxn05426_c0), EC 1.1.1.100
   H+ + NADPH + 12-methyl-3-oxo-tridecanoyl-ACP <-> NADP + 12-methyl-3-hydroxy-tridecanoyl-ACP  (cytosol)
   Genes: TRUNC_070__k141_45374_17

47. 14-methyl-3-oxo-pentadecanoyl-ACP:NADP+ oxidoreductase (rxn05430_c0), EC 1.1.1.100
   H+ + NADPH + 14-methyl-3-oxo-pentadecanoyl-ACP <-> NADP + 14-methyl-3-hydroxy-pentadecanoyl-ACP  (cytosol)
   Genes: TRUNC_070__k141_45374_17

48. 3-Hydroxyoctodecanoyl-ACP:NADP+ oxidoreductase (rxn05461_c0), EC 1.1.1.100
   H+ + NADPH + 3-Oxooctodecanoyl-ACP <-> NADP + 3-Hydroxyoctodecanoyl-ACP  (cytosol)
   Genes: TRUNC_070__k141_45374_17

49. Dodecanoyl-[acyl-carrier-protein] hydrolase (rxn06556_c0), EC 3.1.2.14
   H2O + Dodecanoyl-ACP -> H+ + ACP + ddca  (cytosol)

50. acyl-coenzyme A ligase (rxn09452_c0), EC 6.2.1.2, 6.2.1.3
   ATP + CoA + ddca -> H+ + AMP + PPi + Lauroyl-CoA  (cytosol)
   Genes: TRUNC_070__k141_30242_2 or TRUNC_070__k141_31794_20

51. (3R)-3-Hydroxypalmitoyl-[acyl-carrier protein] hydro-lyase (rxn06698_c0), EC 4.2.1.59
   R-3-hydroxypalmitoyl-acyl-carrierprotein- <-> H2O + 2-Hexadecenoyl-[acyl-carrier protein]  (cytosol)
   Genes: TRUNC_070__k141_38121_33

52. 3-oxoacyl-[acyl-carrier-protein] synthase (n-C12:1) (rxn07997_c0), EC 2.3.1.179, 2.3.1.41
   H+ + Malonyl-acyl-carrierprotein- + cis-dec-3-enoyl-[acyl-carrier protein] -> CO2 + ACP + 3-oxo-cis-dodec-5-enoyl-[acyl-carrier protein]  (cytosol)
   Genes: TRUNC_070__k141_45374_20 or TRUNC_070__k141_50134_136

53. 3-oxoacyl-[acyl-carrier-protein] reductase (n-C12:1) (rxn07987_c0), EC 1.1.1.100
   H+ + NADPH + 3-oxo-cis-dodec-5-enoyl-[acyl-carrier protein] <-> NADP + (R)-3-hydroxy-cis-dodec-5-enoyl-[acyl-carrier protein]  (cytosol)
   Genes: TRUNC_070__k141_45374_17

54. 3-hydroxyacyl-[acyl-carrier-protein] dehydratase (n-C12:1) (rxn07976_c0), EC 4.2.1.59
   (R)-3-hydroxy-cis-dodec-5-enoyl-[acyl-carrier protein] -> H2O + trans-3-cis-5-dodecenoyl-[acyl-carrier protein]  (cytosol)
   Genes: TRUNC_070__k141_38121_33

55. 3-oxoacyl-[acyl-carrier-protein] synthase (n-C14:1) (rxn07998_c0), EC 2.3.1.179, 2.3.1.41
   H+ + Malonyl-acyl-carrierprotein- + cis-dodec-5-enoyl-[acyl-carrier protein] -> CO2 + ACP + 3-oxo-cis-myristol-7-eoyl-[acyl-carrier protein]  (cytosol)
   Genes: TRUNC_070__k141_45374_20 or TRUNC_070__k141_50134_136

56. 3-oxoacyl-[acyl-carrier-protein] reductase (n-C14:1) (rxn07989_c0), EC 1.1.1.100
   H+ + NADPH + 3-oxo-cis-myristol-7-eoyl-[acyl-carrier protein] <-> NADP + (R)-3-hydroxy-cis-myristol-7-eoyl-[acyl-carrier protein]  (cytosol)
   Genes: TRUNC_070__k141_45374_17

57. 3-hydroxyacyl-[acyl-carrier-protein] dehydratase (n-C14:1) (rxn07977_c0), EC 4.2.1.59
   (R)-3-hydroxy-cis-myristol-7-eoyl-[acyl-carrier protein] -> H2O + trans-3-cis-7-myristoleoyl-[acyl-carrier protein]  (cytosol)
   Genes: TRUNC_070__k141_38121_33

58. 3-oxoacyl-[acyl-carrier-protein] synthase (n-C16:1) (rxn08000_c0), EC 2.3.1.179, 2.3.1.41
   H+ + Malonyl-acyl-carrierprotein- + Tetradecenoyl-ACP -> CO2 + ACP + 3-oxo-cis-palm-9-eoyl-[acyl-carrier protein]  (cytosol)
   Genes: TRUNC_070__k141_45374_20 or TRUNC_070__k141_50134_136

59. 3-oxoacyl-[acyl-carrier-protein] reductase (n-C16:1) (rxn07991_c0), EC 1.1.1.100
   H+ + NADPH + 3-oxo-cis-palm-9-eoyl-[acyl-carrier protein] <-> NADP + (R)-3-hydroxy-cis-palm-9-eoyl-[acyl-carrier protein]  (cytosol)
   Genes: TRUNC_070__k141_45374_17

60. 3-hydroxyacyl-[acyl-carrier-protein] dehydratase (n-C16:1) (rxn07978_c0), EC 4.2.1.59
   (R)-3-hydroxy-cis-palm-9-eoyl-[acyl-carrier protein] -> H2O + trans-3-cis-9-palmitoleoyl-[acyl-carrier protein]  (cytosol)
   Genes: TRUNC_070__k141_38121_33

61. 3-oxoacyl-[acyl-carrier-protein] synthase (n-C18:0) (rxn08001_c0), EC 2.3.1.179, 2.3.1.41
   H+ + Malonyl-acyl-carrierprotein- + Palmitoyl-ACP -> CO2 + ACP + 3-Oxooctadecanoyl-[acyl-carrier protein]  (cytosol)
   Genes: TRUNC_070__k141_45374_20 or TRUNC_070__k141_50134_136

62. 3-oxoacyl-[acyl-carrier-protein] reductase (n-C18:0) (rxn07992_c0), EC 1.1.1.100
   H+ + NADPH + 3-Oxooctadecanoyl-[acyl-carrier protein] <-> NADP + R-3-Hydroxyoctadecanoyl-acyl-carrierprotein-  (cytosol)
   Genes: TRUNC_070__k141_45374_17

63. 3-hydroxyacyl-[acyl-carrier-protein] dehydratase (n-C18:0) (rxn07979_c0), EC 4.2.1.59
   R-3-Hydroxyoctadecanoyl-acyl-carrierprotein- -> H2O + trans-octadec-2-enoyl-[acyl-carrier protein]  (cytosol)
   Genes: TRUNC_070__k141_38121_33

64. 3-oxoacyl-[acyl-carrier-protein] synthase (n-C18:1) (rxn08002_c0), EC 2.3.1.179, 2.3.1.41
   H+ + Malonyl-acyl-carrierprotein- + Hexadecenoyl-ACP -> CO2 + ACP + 3-oxo-cis-vacc-11-enoyl-[acyl-carrier protein]  (cytosol)
   Genes: TRUNC_070__k141_45374_20 or TRUNC_070__k141_50134_136

65. 3-oxoacyl-[acyl-carrier-protein] reductase (n-C18:1) (rxn07993_c0), EC 1.1.1.100
   H+ + NADPH + 3-oxo-cis-vacc-11-enoyl-[acyl-carrier protein] <-> NADP + (R)-3-hydroxy-cis-vacc-11-enoyl-[acyl-carrier protein]  (cytosol)
   Genes: TRUNC_070__k141_45374_17

66. 3-hydroxyacyl-[acyl-carrier-protein] dehydratase (n-C18:1) (rxn07980_c0), EC 4.2.1.59
   (R)-3-hydroxy-cis-vacc-11-enoyl-[acyl-carrier protein] -> H2O + trans-3-cis-11-vacceoyl-[acyl-carrier protein]  (cytosol)
   Genes: TRUNC_070__k141_38121_33

67. fatty-acyl-ACP hydrolase (rxn08433_c0), EC 3.1.2.14
   H2O + Decanoyl-ACP -> H+ + ACP + Decanoate  (cytosol)

68. fatty-acid--CoA ligase (decanoate), peroxisomal (rxn09453_c0), EC 6.2.1.2, 6.2.1.3
   ATP + CoA + Decanoate -> H+ + AMP + PPi + Decanoyl-CoA  (cytosol)
   Genes: TRUNC_070__k141_30242_2 or TRUNC_070__k141_31794_20

69. fatty-acyl-ACP hydrolase (rxn08434_c0), EC 3.1.2.14
   H2O + Myristoyl-ACP -> H+ + ACP + Myristic acid  (cytosol)

70. acyl-coenzyme A ligase (rxn05736_c0), EC 6.2.1.2, 6.2.1.3
   ATP + CoA + Myristic acid -> H+ + AMP + PPi + Myristoyl-CoA  (cytosol)
   Genes: TRUNC_070__k141_30242_2 or TRUNC_070__k141_31794_20

71. fatty-acyl-ACP hydrolase (rxn08438_c0), EC 3.1.2.14
   H2O + Octanoyl-ACP -> H+ + ACP + octanoate  (cytosol)

72. octanoyl-CoA ligase (rxn09444_c0), EC 6.2.1.2, 6.2.1.3
   ATP + CoA + octanoate -> H+ + AMP + PPi + Octanoyl-CoA  (cytosol)
   Genes: TRUNC_070__k141_30242_2 or TRUNC_070__k141_31794_20

73. fatty-acid-CoA ligase (decanoate transport via vectoral Co-A coupling) (rxn08448_c0), EC 6.2.1.2, 6.2.1.3
   ATP [cytosol] + CoA [cytosol] + H+ [extracellular space] + Decanoate [extracellular space] -> 2 H+ [cytosol] + AMP [cytosol] + PPi [cytosol] + Decanoyl-CoA [cytosol]
   Genes: TRUNC_070__k141_30242_2 or TRUNC_070__k141_31794_20

74. fatty-acid-CoA ligase (dodecanoate transport via vectoral Co-A coupling) (rxn08449_c0), EC 6.2.1.2, 6.2.1.3
   ATP [cytosol] + CoA [cytosol] + H+ [extracellular space] + ddca [extracellular space] -> 2 H+ [cytosol] + AMP [cytosol] + PPi [cytosol] + Lauroyl-CoA [cytosol]
   Genes: TRUNC_070__k141_30242_2 or TRUNC_070__k141_31794_20

75. fatty-acid-CoA ligase (tetradecanoate transport via vectoral Co-A coupling) (rxn08450_c0), EC 6.2.1.2, 6.2.1.3
   ATP [cytosol] + CoA [cytosol] + H+ [extracellular space] + Myristic acid [extracellular space] -> 2 H+ [cytosol] + AMP [cytosol] + PPi [cytosol] + Myristoyl-CoA [cytosol]
   Genes: TRUNC_070__k141_30242_2 or TRUNC_070__k141_31794_20

76. fatty-acid-CoA ligase (tetradecenoate transport via vectoral Co-A coupling) (rxn08451_c0), EC 6.2.1.2, 6.2.1.3
   ATP [cytosol] + CoA [cytosol] + H+ [extracellular space] + tetradecenoate [extracellular space] -> H+ [cytosol] + AMP [cytosol] + PPi [cytosol] + Tetradecenoyl-CoA [cytosol]
   Genes: TRUNC_070__k141_30242_2 or TRUNC_070__k141_31794_20

77. fatty-acid-CoA ligase (hexadecanoate transport via vectoral Co-A coupling) (rxn08452_c0), EC 6.2.1.2, 6.2.1.3
   ATP [cytosol] + CoA [cytosol] + H+ [extracellular space] + Palmitate [extracellular space] -> 2 H+ [cytosol] + AMP [cytosol] + PPi [cytosol] + Palmitoyl-CoA [cytosol]
   Genes: TRUNC_070__k141_30242_2 or TRUNC_070__k141_31794_20

78. fatty-acid-CoA ligase (hexadecenoate transport via vectoral Co-A coupling) (rxn08453_c0), EC 6.2.1.2, 6.2.1.3
   ATP [cytosol] + CoA [cytosol] + H+ [extracellular space] + hexadecenoate [extracellular space] -> H+ [cytosol] + AMP [cytosol] + PPi [cytosol] + Hexadecenoyl-CoA [cytosol]
   Genes: TRUNC_070__k141_30242_2 or TRUNC_070__k141_31794_20

79. fatty-acid-CoA ligase (octadecanoate transport via vectoral Co-A coupling) (rxn08454_c0), EC 6.2.1.2, 6.2.1.3
   ATP [cytosol] + CoA [cytosol] + H+ [extracellular space] + ocdca [extracellular space] -> 2 H+ [cytosol] + AMP [cytosol] + PPi [cytosol] + strcoa [cytosol]
   Genes: TRUNC_070__k141_30242_2 or TRUNC_070__k141_31794_20

80. fatty-acid-CoA ligase (octadecenoate transport via vectoral Co-A coupling) (rxn08455_c0), EC 6.2.1.2, 6.2.1.3
   ATP [cytosol] + CoA [cytosol] + H+ [extracellular space] + octadecenoate [extracellular space] -> H+ [cytosol] + AMP [cytosol] + PPi [cytosol] + Octadecenoyl-CoA [cytosol]
   Genes: TRUNC_070__k141_30242_2 or TRUNC_070__k141_31794_20

81. fatty-acid-CoA ligase (hexanoate transport via vectoral Co-A coupling) (rxn08456_c0), EC 6.2.1.2, 6.2.1.3
   ATP [cytosol] + CoA [cytosol] + H+ [extracellular space] + Hexanoate [extracellular space] -> 2 H+ [cytosol] + AMP [cytosol] + PPi [cytosol] + Hexanoyl-CoA [cytosol]
   Genes: TRUNC_070__k141_30242_2 or TRUNC_070__k141_31794_20

82. fatty-acid-CoA ligase (octanoate transport via vectoral Co-A coupling) (rxn08457_c0), EC 6.2.1.2, 6.2.1.3
   ATP [cytosol] + CoA [cytosol] + H+ [extracellular space] + octanoate [extracellular space] -> 2 H+ [cytosol] + AMP [cytosol] + PPi [cytosol] + Octanoyl-CoA [cytosol]
   Genes: TRUNC_070__k141_30242_2 or TRUNC_070__k141_31794_20

83. fatty-acid--CoA ligase (octadecynoate) (rxn09447_c0), EC 6.2.1.2, 6.2.1.3
   ATP + CoA + octadecynoate -> AMP + PPi + Octadecynoyl-CoA  (cytosol)
   Genes: TRUNC_070__k141_30242_2 or TRUNC_070__k141_31794_20

84. fatty-acyl-ACP hydrolase (rxn09456_c0), EC 3.1.2.14
   H2O + Octadecanoyl-ACP -> H+ + ACP + ocdca  (cytosol)

85. acyl-coenzyme A ligase (rxn09449_c0), EC 6.2.1.2, 6.2.1.3
   ATP + CoA + ocdca -> H+ + AMP + PPi + strcoa  (cytosol)
   Genes: TRUNC_070__k141_30242_2 or TRUNC_070__k141_31794_20

86. fatty-acid--CoA ligase (Iso-C16:1) (rxn10019_c0), EC 6.2.1.2, 6.2.1.3
   ATP + CoA + Fatty acid (Iso-C16:1) <-> H+ + AMP + PPi + Iso-C16:1 CoA  (cytosol)
   Genes: TRUNC_070__k141_30242_2 or TRUNC_070__k141_31794_20

87. fatty-acid--CoA ligase (anteiso-C17:1) (rxn10020_c0), EC 6.2.1.2, 6.2.1.3
   ATP + CoA + Fatty acid (Anteiso-C17:1) <-> H+ + AMP + PPi + Anteiso-C17:1 CoA  (cytosol)
   Genes: TRUNC_070__k141_30242_2 or TRUNC_070__k141_31794_20

88. fatty-acid--CoA ligase (Iso-C17:1) (rxn10021_c0), EC 6.2.1.2, 6.2.1.3
   ATP + CoA + Fatty acid (Iso-C17:1) <-> H+ + AMP + PPi + Iso-C17:1 CoA  (cytosol)
   Genes: TRUNC_070__k141_30242_2 or TRUNC_070__k141_31794_20

89. fatty-acid--CoA ligase (Iso-C14:0) (rxn10404_c0), EC 6.2.1.2, 6.2.1.3
   ATP + CoA + fa1 -> AMP + PPi + Iso-C14:0 CoA  (cytosol)
   Genes: TRUNC_070__k141_30242_2 or TRUNC_070__k141_31794_20

90. fatty-acid--CoA ligase (anteiso-C15:0) (rxn10405_c0), EC 6.2.1.2, 6.2.1.3
   ATP + CoA + fa4 -> AMP + PPi + Anteiso-C15:0 CoA  (cytosol)
   Genes: TRUNC_070__k141_30242_2 or TRUNC_070__k141_31794_20

91. fatty-acid--CoA ligase (Iso-C15:0) (rxn10406_c0), EC 6.2.1.2, 6.2.1.3
   ATP + CoA + fa3 -> AMP + PPi + Iso-C15:0 CoA  (cytosol)
   Genes: TRUNC_070__k141_30242_2 or TRUNC_070__k141_31794_20

92. fatty-acid--CoA ligase (Iso-C16:0) (rxn10407_c0), EC 6.2.1.2, 6.2.1.3
   ATP + CoA + fa6 -> AMP + PPi + Iso-C16:0 CoA  (cytosol)
   Genes: TRUNC_070__k141_30242_2 or TRUNC_070__k141_31794_20

93. fatty-acid--CoA ligase (Iso-C17:0) (rxn10409_c0), EC 6.2.1.2, 6.2.1.3
   ATP + CoA + fa11 -> AMP + PPi + Iso-C17:0 CoA  (cytosol)
   Genes: TRUNC_070__k141_30242_2 or TRUNC_070__k141_31794_20

94. rxn11700 (rxn11700_c0), EC 3.1.2.14
   H2O + Stearoyl-[acyl-carrier protein] -> H+ + ACP + ocdca  (cytosol)

95. acyl coa transferase (c18:1(c9)) (rxn12282_c0), EC 6.2.1.2, 6.2.1.3
   ATP + CoA + Oleate -> H+ + AMP + PPi + cis-octadec-9-enoyl-coa  (cytosol)
   Genes: TRUNC_070__k141_30242_2 or TRUNC_070__k141_31794_20

96. b-ketoacyl synthetase (Iso-C14:0) (rxn13667_c0), EC 2.3.1.179, 2.3.1.41
   12 H+ + 8 NADPH + 4 Malonyl-acyl-carrierprotein- + Iso-C6:0 ACP -> 4 CO2 + 4 H2O + 8 NADP + 4 ACP + Iso-C14:0 ACP  (cytosol)
   Genes: TRUNC_070__k141_45374_20 or TRUNC_070__k141_50134_136

97. b-ketoacyl synthetase (Iso-C15:0) (rxn13668_c0), EC 2.3.1.179, 2.3.1.41
   12 H+ + 8 NADPH + 4 Malonyl-acyl-carrierprotein- + Iso-C7:0 ACP -> 4 CO2 + 4 H2O + 8 NADP + 4 ACP + iso-C15:0 ACP  (cytosol)
   Genes: TRUNC_070__k141_45374_20 or TRUNC_070__k141_50134_136

98. b-ketoacyl synthetase (C15:0) (rxn13669_c0), EC 2.3.1.179, 2.3.1.41
   15 H+ + 10 NADPH + 5 Malonyl-acyl-carrierprotein- + Fatty Acid (n-C5:0 ACP) -> 5 CO2 + 5 H2O + 10 NADP + 5 ACP + pentadecanoyl-ACP (n-C15:0ACP)  (cytosol)
   Genes: TRUNC_070__k141_45374_20 or TRUNC_070__k141_50134_136

99. b-ketoacyl synthetase (Iso-C16:0) (rxn13671_c0), EC 2.3.1.179, 2.3.1.41
   15 H+ + 10 NADPH + 5 Malonyl-acyl-carrierprotein- + Iso-C6:0 ACP -> 5 CO2 + 5 H2O + 10 NADP + 5 ACP + Iso-C16:0 ACP  (cytosol)
   Genes: TRUNC_070__k141_45374_20 or TRUNC_070__k141_50134_136

100. b-ketoacyl synthetase (C17:0) (rxn13673_c0), EC 2.3.1.179, 2.3.1.41
   18 H+ + 12 NADPH + 6 Malonyl-acyl-carrierprotein- + Fatty Acid (n-C5:0 ACP) -> 6 CO2 + 6 H2O + 12 NADP + 6 ACP + heptadecanoyl-ACP (n-C17:0ACP)  (cytosol)
   Genes: TRUNC_070__k141_45374_20 or TRUNC_070__k141_50134_136